# Cardiolipin Biosynthesis CL(18:3(9Z,12Z,15Z)/20:0/20:0/22:1(13Z)) (SMP0099868, PW100891)

Organism: Drosophila melanogaster
Category: Metabolic

## Description
Cardiolipin (CL) is an important component of the inner mitochondrial membrane where it constitutes about 20% of the total lipid composition. It is essential for the optimal function of numerous enzymes that are involved in mitochondrial energy metabolism (Wikipedia). Cardiolipin biosynthesis occurs mainly in the mitochondria, but there also exists an alternative synthesis route for CDP-diacylglycerol that takes place in the endoplasmic reticulum. This second route may supplement this pathway. All membrane-localized enzymes are coloured dark green in the image. First, dihydroxyacetone phosphate (or glycerone phosphate) from glycolysis is used by the cytosolic enzyme glycerol-3-phosphate dehydrogenase [NAD(+)] to synthesize sn-glycerol 3-phosphate. Second, the mitochondrial outer membrane enzyme glycerol-3-phosphate acyltransferase esterifies an acyl-group to the sn-1 position of sn-glycerol 3-phosphate to form 1-acyl-sn-glycerol 3-phosphate (lysophosphatidic acid or LPA). Third, the enzyme 1-acyl-sn-glycerol-3-phosphate acyltransferase converts LPA into phosphatidic acid (PA or 1,2-diacyl-sn-glycerol 3-phosphate) by esterifying an acyl-group to the sn-2 position of the glycerol backbone. PA is then transferred to the inner mitochondrial membrane to continue cardiolipin synthesis. Fourth, magnesium-dependent phosphatidate cytidylyltransferase catalyzes the conversion of PA into CDP-diacylglycerol. Fifth, CDP-diacylglycerol--glycerol-3-phosphate 3-phosphatidyltransferase synthesizes phosphatidylglycerophosphate (PGP). Sixth, phosphatidylglycerophosphatase and protein-tyrosine phosphatase dephosphorylates PGP to form phosphatidylglycerol (PG). Last, cardiolipin synthase catalyzes the synthesis of cardiolipin by transferring a phosphatidyl group from a second CDP-diacylglycerol to PG. It requires a divalent metal cation cofactor.

## Reactions and transport
1. NADH + Dihydroxyacetone phosphate + Hydrogen Ion => NAD + Glycerol 3-phosphate; catalysed by Glycerol-3-phosphate dehydrogenase [NAD(+)], cytoplasmic (Gpdh)
2. alpha-Linolenoyl-CoA + Glycerol 3-phosphate => Coenzyme A + LPA(18:3(9Z,12Z,15Z)/0:0); catalysed by BcDNA.GH07066 (mino)
3. Eicosanoyl-CoA + LPA(18:3(9Z,12Z,15Z)/0:0) => Coenzyme A + PA(18:3(9Z,12Z,15Z)/20:0); catalysed by 1-acyl-sn-glycerol-3-phosphate acyltransferase (Agpat1)
4. Transport: PA(18:3(9Z,12Z,15Z)/20:0) [Mitochondrial Outer Membrane] => PA(18:3(9Z,12Z,15Z)/20:0) [Mitochondrial Inner Membrane]
5. PA(18:3(9Z,12Z,15Z)/20:0) + Cytidine triphosphate => CDP-DG(18:3(9Z,12Z,15Z)/20:0) + Pyrophosphate; catalysed by Phosphatidate cytidylyltransferase (CdsA-RA); EC 2.7.7.41
6. CDP-DG(18:3(9Z,12Z,15Z)/20:0) + Glycerol 3-phosphate => Cytidine monophosphate + PGP(18:3(9Z,12Z,15Z)/20:0); catalysed by CDP-diacylglycerol--glycerol-3-phosphate 3-phosphatidyltransferase (PL D); EC 2.7.8.5
7. Water + PGP(18:3(9Z,12Z,15Z)/20:0) => PG(18:3(9Z,12Z,15Z)/20:0) + Phosphate; catalysed by Phosphatidylglycerophosphatase and protein-tyrosine phosphatase 1 (PTPMT1)
8. PG(18:3(9Z,12Z,15Z)/20:0) + CDP-DG(20:0/22:1(13Z)) => Cytidine monophosphate + CL(18:3(9Z,12Z,15Z)/20:0/20:0/22:1(13Z)); catalysed by Probable cardiolipin synthase (CMP-forming) (CLS)

## Linked pathways
Glycolysis via Dihydroxyacetone phosphate

## Proteins
Phosphatidate cytidylyltransferase (CdsA-RA, B6IDT4); BcDNA.GH07066 (mino, Q9Y137); 1-acyl-sn-glycerol-3-phosphate acyltransferase (Agpat1, Q9VYJ4); Glycerol-3-phosphate dehydrogenase [NAD(+)], cytoplasmic (Gpdh, Q9VML0); CDP-diacylglycerol--glycerol-3-phosphate 3-phosphatidyltransferase (PL D, Q9VE36); Phosphatidylglycerophosphatase and protein-tyrosine phosphatase 1 (PTPMT1, Q9VCI6); Probable cardiolipin synthase (CMP-forming) (CLS, Q9VBN4)

## Metabolites
CDP-DG(18:3(9Z,12Z,15Z)/20:0); CDP-DG(20:0/22:1(13Z)); CL(18:3(9Z,12Z,15Z)/20:0/20:0/22:1(13Z)); Coenzyme A; Cytidine monophosphate; Cytidine triphosphate; Dihydroxyacetone phosphate; Eicosanoyl-CoA; Glycerol 3-phosphate; Hydrogen Ion; LPA(18:3(9Z,12Z,15Z)/0:0); NAD; NADH; PA(18:3(9Z,12Z,15Z)/20:0); PG(18:3(9Z,12Z,15Z)/20:0); PGP(18:3(9Z,12Z,15Z)/20:0); Phosphate; Pyrophosphate; Water; alpha-Linolenoyl-CoA